isoleucinedegradationI in an organism or community that the file does not name
Subsystem of PlantCoreMetabolism v2.0.0 (cropsinsilico/tissue-specific-FBA-models), a genome-scale metabolic model of an organism or community that the file does not name. It holds 5 reactions.

reaction | equation | compartment | EC | gene rule | PMID
BRANCHED-CHAINAMINOTRANSFERILEU-RXN:Branched-chain amino acid aminotransferase | 2-KETOGLUTARATE + L-Isoleucine ⇌ L-Glutamate + 2-KETO-3-METHYL-VALERATE | plastid | 2.6.1.42 | - | -
BRANCHED-CHAINAMINOTRANSFERILEU-RXN:Branched-chain amino acid aminotransferase | L-Isoleucine + 2-KETOGLUTARATE ⇌ L-Glutamate + 2-KETO-3-METHYL-VALERATE | mitochondrion | 2.6.1.42 | - | -
2KETO-3METHYLVALERATE-RXN:NIL | CO-A + NAD + 2-KETO-3-METHYL-VALERATE → CARBON-DIOXIDE + NADH + 2-METHYL-BUTYRYL-COA | mitochondrion | - | - | -
TIGLYLCOA-HYDROXY-RXN:Enoyl-CoA hydratase | CPD-1083 + H2O → 2-METHYL-3-HYDROXY-BUTYRYL-COA | mitochondrion | 4.2.1.17 | - | -
METHYLACETOACETYLCOATHIOL-RXN:Acetyl-CoA C-acyltransferase | 2-METHYL-ACETO-ACETYL-COA + CO-A → ACETYL-COA + PROPIONYL-COA | mitochondrion | 2.3.1.9 | - | -